1501391.3 (emmamglass/ProbioticsAndWomensHealth): Citrate cycle (TCA cycle)
Organism: Alistipes inops
4 reactions and 11 genes.
The model file names no subsystems; reactions are grouped by the subsystem or pathway that their identifiers have in BiGG, VMH, KEGG or MetaCyc, so a group may be only a fragment of its pathway.
The model names genes by KEGG entries, such as ald:GFH31_10925. These are probably homologs, not this organism's own genes.

reaction | equation | compartment | EC | gene rule | PMID
rxn33856_c: Fumarate Hydratase | L-Malate ⇌ Fumarate + H2O | cytosol | 4.2.1.2 | ald:GFH31_10925 | -
rxn30643_c: Complex_II | Succinate + Q ⇌ QH2 + Fumarate | cytosol | 1.3.5.1 | caba:SBC2_75270 or rop:ROP_24960 or ald:GFH31_07955 or aok:A3BBH6_04840 or pas:Pars_2359 or smul:SMUL_1526 or ald:GFH31_07950 or cli:Clim_2342 | -
rxn34245_c: Malate Dehydrogenase (Nad) | NAD + L-Malate ⇌ NADH + Oxaloacetate + H+ | cytosol | 1.1.1.299, 1.1.1.37 | ald:GFH31_08390 | -
rxn28116_c: Pyruvic Carboxylase | ATP + Pyruvate + H2CO3 → ADP + Phosphate + Oxaloacetate + H+ | cytosol | 6.4.1.1 | ash:AL1_04250 | -

Genes: ald:GFH31_10925, caba:SBC2_75270, rop:ROP_24960, ald:GFH31_07955, aok:A3BBH6_04840, pas:Pars_2359, smul:SMUL_1526, ald:GFH31_07950, cli:Clim_2342, ald:GFH31_08390, ash:AL1_04250